One subsystem of SRR9220216.asm1 (Gibbons-Lab/2021_microbiome_course_data), a genome-scale metabolic model of an organism or community that the file does not name: 18 reactions and 18 genes.
The model file names no subsystems; reactions are grouped by the subsystem or pathway that their identifiers have in BiGG, VMH, KEGG or MetaCyc, so a group may be only a fragment of its pathway.

reaction | equation | compartment | EC | gene rule | PMID
Tetrahydrodipicolinate acetyltransferase | Acetyl-CoA + H2O + 2,3,4,5-Tetrahydrodipicolinate ⇌ N Acetyl L 2 amino 6 oxopimelate + CoA | cytosol | 2.3.1.-, 2.3.1.89 | k141_254_3 | -
Acetyl L L diaminopimelate aminotransferase | N Acetyl L 2 amino 6 oxopimelate + L-Glutamate → N6 Acetyl LL 2 6 diaminopimelate + 2-Oxoglutarate | cytosol | - | k141_178_27 | -
N6 acetyl LL 2 6 diaminoheptanedioate amidohydrolase | N6 Acetyl LL 2 6 diaminopimelate + H2O ⇌ LL-2,6-Diaminoheptanedioate + Acetate | cytosol | - | k141_265_81 | -
Histidinol phosphate transaminase | L-Glutamate + 3-(Imidazol-4-yl)-2-oxopropyl phosphate ⇌ 2-Oxoglutarate + L-Histidinol phosphate | cytosol | 2.6.1.9 | k141_189_69 | -
Ornithine transaminase | 2-Oxoglutarate + L Ornithine → L-Glutamate 5-semialdehyde + L-Glutamate | cytosol | 2.6.1.13 | k141_64_6 | -
Gamma glutamyltransferase | Reduced glutathione + H2O ⇌ Cys Gly + L-Glutamate | extracellular space | 3.4.19.13 | k141_171_105 | -
3 hydroxyisobutyrate dehydrogenase | 3-Hydroxy-2-methylpropanoate + NAD+ → 2-Methyl-3-oxopropanoate + H+ + NADH | cytosol | - | k141_205_25 or k141_44_5 | -
Imidazole glycerol 3 phosphate synthase | L-Glutamine + 5-[(5-phospho-1-deoxyribulos-1-ylamino)methylideneamino]-1-(5-phosphoribosyl)imidazole-4-carboxamide → 5-Amino-1-(5-Phospho-D-ribosyl)imidazole-4-carboxamide + D-erythro-1-(Imidazol-4-yl)glycerol 3-phosphate + L-Glutamate + H+ | cytosol | 2.4.2.-, 4.1.3.- | k141_189_65 or (k141_189_65 and k141_189_67) | -
Imidazoleglycerol phosphate dehydratase | D-erythro-1-(Imidazol-4-yl)glycerol 3-phosphate → H2O + 3-(Imidazol-4-yl)-2-oxopropyl phosphate | cytosol | 4.2.1.19 | k141_189_68 | -
Ornithine carbamoyltransferase | Carbamoyl phosphate + L Ornithine ⇌ L-Citrulline + H+ + Phosphate | cytosol | 2.1.3.3 | k141_183_15 or k141_233_6 | -
Phosphoribosyl AMP cyclohydrolase | H2O + 1-(5-Phosphoribosyl)-AMP → 1-(5-Phosphoribosyl)-5-[(5-phosphoribosylamino)methylideneamino]imidazole-4-carboxamide | cytosol | 3.5.4.19 | k141_189_64 | -
O succinylhomoserine lyase  methanethiol | Methanethiol + O-Succinyl-L-homoserine → H+ + L-Methionine + Succinate | cytosol | 4.2.99.9 | k141_9_43 | -
L methionine R oxide  H2O2 | Hydrogen peroxide + L-Methionine → H2O + L methionine R oxide | cytosol | - | k141_119_86 | -
L methionine R oxide reductase  trdrd | L methionine R oxide + Reduced thioredoxin → H2O + L-Methionine + Oxidized thioredoxin | cytosol | - | k141_119_86 | -
L methionine S oxide reductase  H2O2 | Hydrogen peroxide + L-Methionine → H2O + L Methionine S oxide | cytosol | - | k141_233_31 | -
L methionine S oxide reductase  trdrd | L Methionine S oxide + Reduced thioredoxin → H2O + L-Methionine + Oxidized thioredoxin | cytosol | 1.8.4.13, 1.8.4.14 | k141_233_31 | -
Tryptophanase  L cysteine | L-Cysteine + H2O → Hydrogen sulfide + Ammonium + Pyruvate | cytosol | 4.4.1.1, 4.4.1.28, 4.4.1.8 | k141_9_43 | -
2 keto 4 methylthiobutyrate transamination | 2-keto-4-methylthiobutyrate + L-Aspartate → L-Methionine + Oxaloacetate | cytosol | - | k141_129_4 | -

Genes: k141_265_81, k141_254_3, k141_178_27, k141_171_105, k141_205_25, k141_44_5, k141_189_69, k141_189_65, k141_189_67, k141_189_68, k141_119_86, k141_233_31, k141_183_15, k141_233_6, k141_64_6, k141_189_64, k141_9_43, k141_129_4

Subsystem: Amino acids and related molecules